Urea cycle in Bifidobacterium breve MCC 1114
Subsystem of AGORA2 Bifidobacterium breve MCC 1114, a genome-scale metabolic model of Bifidobacterium breve MCC 1114, version 2.01. It holds 6 reactions and 3 genes.

1. N-acetylglutamate synthase (ACGS), EC 2.3.1.1
   Acetyl-CoA + L-glutamate => N-acetyl-L-glutamate(2-) + CoA + H+  (cytosol)
   Genes: BBM1114_RS03875
   MetaNetX MNXR30582

2. N-acetyl-g-glutamyl-phosphate reductase (AGPR), EC 1.2.1.38
   2-acetamido-5-oxopentanoate + NADP+ + phosphate <=> N-acetyl-L-gamma-glutamyl phosphate(3-) + H+ + NADPH  (cytosol)
   Genes: BBM1114_RS03870
   MetaNetX MNXR571

3. L-Glutamate 5-Semialdehyde Dehydratase (Spontaneous) (G5SADs)
   L-Glutamate 5-semialdehyde => 1-Pyrroline-5-carboxylate + H2O + H+  (cytosol)
   Rhea 28237; KEGG R03314; MetaNetX MNXR99897

4. ornithine carbamoyltransferase (OCBT), EC 2.1.3.3
   Carbamoyl phosphate + Ornithine <=> L-citrulline + H+ + phosphate  (cytosol)
   Genes: BBM1114_RS03890
   MetaNetX MNXR51003

5. Ornithine Decarboxylase (ORNDC), EC 4.1.1.17
   H+ + Ornithine => CO2 + Putrescine  (cytosol)
   Rhea 22967; KEGG R00670; MetaNetX MNXR102209

6. Spermidine Synthase (SPMS), EC 2.5.1.16
   S-Adenosylmethioninamine + Putrescine => 5-Methylthioadenosine + H+ + Spermidine  (cytosol)
   KEGG R01920; MetaNetX MNXR95860